EMBL GEMs Lactobacillus paracasei ATCC 334: Valine, leucine and isoleucine degradation
Organism: Lactobacillus paracasei ATCC 334
6 reactions and 5 genes.
The model file names no subsystems; reactions are grouped by the subsystem or pathway that their identifiers have in BiGG, VMH, KEGG or MetaCyc, so a group may be only a fragment of its pathway.

1. 2 Methylprop 2 enoyl CoA  2 Methylbut 2 enoyl CoA (ECOAH9ir), EC 4.2.1.17
   H2O + Trans-2-Methylbut-2-enoyl-CoA <-> (S)-3-Hydroxy-2-methylbutyryl-CoA  (cytosol)

2. 3 hydroxyacyl CoA dehydrogenase  2 Methylacetoacetyl CoA (HACD9), EC 1.1.1.35
   NAD+ + (S)-3-Hydroxy-2-methylbutyryl-CoA <-> H+ + NADH + 2-Methyl-3-acetoacetyl-CoA  (cytosol)

3. 2-Methylacetyl-CoA thiolase (MACCOAT), EC 2.3.1.9
   CoA + 2-Methyl-3-acetoacetyl-CoA -> Acetyl-CoA + Propanoyl-CoA  (cytosol)
   Genes: YP_807000.1

4. 2-oxoisovalerate dehydrogenase (acylating; 4-methyl-2-oxopentaoate) (OIVD1r), EC 1.2.1.25
   4-Methyl-2-oxopentanoate + CoA + NAD+ -> CO2 + NADH + Isovaleryl-CoA  (cytosol)
   Genes: YP_806663.1 and YP_806664.1 and YP_806665.1 and YP_806666.1

5. 2-oxoisovalerate dehydrogenase (acylating; 3-methyl-2-oxobutanoate) (OIVD2), EC 1.2.1.25
   3-Methyl-2-oxobutanoate + CoA + NAD+ -> CO2 + NADH + Isobutyryl-CoA  (cytosol)
   Genes: YP_806663.1 and YP_806664.1 and YP_806665.1 and YP_806666.1

6. 2-oxoisovalerate dehydrogenase (acylating; 3-methyl-2-oxopentanoate) (OIVD3), EC 1.2.1.25
   (S)-3-Methyl-2-oxopentanoate + CoA + NAD+ -> CO2 + NADH + 2-Methylbutanoyl-CoA  (cytosol)
   Genes: YP_806663.1 and YP_806664.1 and YP_806665.1 and YP_806666.1

Genes: YP_807000.1, YP_806663.1, YP_806664.1, YP_806665.1, YP_806666.1